One subsystem of 1392476.3 (emmamglass/PATHGENN), a genome-scale metabolic model of Staphylococcus aureus subsp. aureus 6850: 7 reactions and 10 genes.
The model file names no subsystems; reactions are grouped by the subsystem or pathway that their identifiers have in BiGG, VMH, KEGG or MetaCyc, so a group may be only a fragment of its pathway.
Identifiers like suu:M013TW_0670 are KEGG genes, often of other species, which seem to stand in for this genome's matching genes.

- Bactoprenyl diphosphate + H2O → Phosphate + 2 H+ + Undecaprenylphosphate in the cytosol. Undecaprenyl-diphosphate phosphohydrolase (EC 3.6.1.27), encoded by suu:M013TW_0670 or marr:BKP56_04520 or sam:MW1306.
- UDPMurAc(oyl-L-Ala-D-gamma-Glu-L-Lys-D-Ala-D-Ala) + Undecaprenylphosphate ⇌ MurAc(oyl-L-Ala-D-gamma-Glu-L-Lys-D-Ala-D-Ala)-diphospho- undecaprenol + UMP in the cytosol. Udpmurac(Oyl-L-Ala-D-Gamma-Glu-L-Lys-D-Ala-D-Ala):Undecaprenyl-Phosphate Phospho-N-Acetylmuramoyl-Pentapeptide-Transferase (EC 2.7.8.13), encoded by sau:SA1025.
- Undecaprenylphosphate + UDP-N-acetylmuramoyl-L-alanyl-D-glutamyl-6-carboxy-L-lysyl-D-alanyl- D-alanine ⇌ UMP + Undecaprenyl-diphospho-N-acetylmuramoyl-L-alanyl-D-glutamyl-meso-2-6-diaminopimeloyl-D-alanyl-D-alanine in the cytosol. Udp-N-Acetylmuramoyl-L-Alanyl-Gamma-D-Glutamyl-Meso-2,6-Diaminopimeloyl-D-Alanyl-D-Alanine:Undecaprenyl-Phosphate Phospho-N-Acetylmuramoyl-Pentapeptide-Transferase (EC 2.7.8.13), encoded by sau:SA1025.
- Undecaprenyl-diphospho-N-acetylmuramoyl-L-alanyl-D-glutamyl-meso-2-6-diaminopimeloyl-D-alanyl-D-alanine + UDP-N-acetylglucosamine ⇌ Undecaprenyl-diphospho-N-acetylmuramoyl--N-acetylglucosamine-L-ala-D-glu-meso-2-6-diaminopimeloyl-D-ala-D-ala + UDP in the cytosol. Udp-N-Acetyl-D-Glucosamine:Undecaprenyl-Diphospho-N-Acetylmuramoyl-L-Alanyl-Gamma-D-Glutamyl-Meso-2,6-Diaminopimeloyl-D-Alanyl-D-Alanine 4-Beta-N-Acetylglucosaminlytransferase (EC 2.4.1.227), encoded by suu:M013TW_1364.
- MurAc(oyl-L-Ala-D-gamma-Glu-L-Lys-D-Ala-D-Ala)-diphospho- undecaprenol + UDP-N-acetylglucosamine ⇌ Undecaprenyl-diphospho-N-acetylmuramoyl-(N-acetylglucosamine)-L-alanyl-gamma-D-glutamyl-L-lysyl-D-alanyl-D-alanine + UDP in the cytosol. Udp-N-Acetyl-D-Glucosamine:N-Acetyl-Alpha-D-Muramyl(Oyl-L-Ala-Gamma-D-Glu-L-Lys-D-Ala-D-Ala)-Diphosphoundecaprenol 4-Beta-N-Acetylglucosaminlytransferase (EC 2.4.1.227), encoded by suu:M013TW_1364.
- L-Lysine + UDP-N-acetylmuramoyl-L-alanyl-D-glutamate + ATP → UDP-N-acetylmuramoyl-L-alanyl-D-glutamyl-L-lysine + ADP + Phosphate + H+ in the cytosol. Udp-N-Acetylmuramoyl-L-Alanyl-D-Glutamate:L-Lysine Gamma-Ligase (Adp-Forming) (EC 6.3.2.7), encoded by saue:RSAU_000903.
- UDP-N-acetylmuramoyl-L-alanyl-D-glutamyl-L-lysine + ATP + Ala-Ala ⇌ UDP-N-acetylmuramoyl-L-alanyl-D-glutamyl-L-lysyl-D-alanyl-D-alanine + ADP + Phosphate + H+ in the cytosol. Udp-N-Acetylmuramoyl-L-Alanyl-D-Glutamyl-L-Lysine:Alanyl-D-Alanine Ligase (Adp-Forming) (EC 6.3.2.10), encoded by halk:CUU95_12670 or slac:SKTS_14590 or hmo:HM1_1592 or saue:RSAU_001921.

Subsystem: Peptidoglycan biosynthesis